Pathway: Bacterial chemotaxis - Bradyrhizobium japonicum USDA 6
KEGG pathway bju02030
Organism: Bradyrhizobium japonicum USDA 6 (Prokaryotes > Bacteria > Alphaproteobacteria > Bradyrhizobium)
Genes are placed on KEGG's reference pathway by orthology. The organism may not use every step.
Only part of this genome's gene assignments is listed here.
Class: Cellular Processes > Cell motility

## Interactions and regulation (reference wiring, genes placed by orthology)
Key: -> activation, -| inhibition, => induced expression, =| repressed expression, --- binding, -+- dissociation, ..> indirect effect, -/- lost interaction, ... state change.
BJ6T_03500 [cheA]/BJ6T_74970 [cheA]/BJ6T_76580 [cheA] -> BJ6T_03480 [cheY] group (BJ6T_03480 [cheY], BJ6T_18100 [cheY], BJ6T_74980 [cheY], BJ6T_76560 [cheY]); BJ6T_74910 [cheB]/BJ6T_76550 [cheB] (phosphorylation)
BJ6T_74910 [cheB]/BJ6T_76550 [cheB] -> BJ6T_11900 [mcp] group (BJ6T_11900 [mcp], BJ6T_20930 [mcp], BJ6T_23520 [mcp], BJ6T_44780 [mcp], BJ6T_73180 [mcp], BJ6T_74930 [mcp]) (demethylation, inhibition)
BJ6T_11900 [mcp] group -> BJ6T_03500 [cheA]/BJ6T_74970 [cheA]/BJ6T_76580 [cheA]
BJ6T_03480 [cheY] group ..> the complex of fliN/BJ6T_45260 [fliN] + fliG
the complex of fliN/BJ6T_45260 [fliN] + fliG ..> the complex of BJ6T_25160 [motA]/BJ6T_60630 [motA] + BJ6T_25370 [motB]/BJ6T_60620 [motB]
fliN/BJ6T_45260 [fliN] -| BJ6T_03480 [cheY] group (dephosphorylation)
D-Ribose -> BJ6T_11550 [rbsB] group (BJ6T_11550 [rbsB], BJ6T_39470 [rbsB], BJ6T_48140 [rbsB], BJ6T_64310 [rbsB], BJ6T_64450 [rbsB], BJ6T_85000 [rbsB])

## Genes
fliG (BJ6T_24050): flagellar motor switch protein FliG [K02410]
fliG (BJ6T_25200): flagellar motor switch protein FliG [K02410]
fliN (BJ6T_24030): flagellar motor switch protein FliN [K02417]
fliN (BJ6T_25190): flagellar motor switch protein FliN [K02417]
BJ6T_45260: flagellar motor switch protein FliN [K02417]
BJ6T_25160: chemotaxis protein [K02556]
BJ6T_60630: hypothetical protein [K02556]
BJ6T_25370: hypothetical protein [K02557]
BJ6T_60620: hypothetical protein [K02557]
BJ6T_11900: methyl-accepting chemotaxis protein [K03406]
BJ6T_20930: hypothetical protein [K03406]
BJ6T_23520: methyl accepting chemotaxis protein [K03406]
BJ6T_44780: methyl-accepting chemotaxis protein [K03406]
BJ6T_73180: chemotaxis protein [K03406]
BJ6T_74930: sensory transducer protein [K03406]
BJ6T_03500: two-component hybrid sensor and regulator [K03407; EC 2.7.13.3]
BJ6T_74970: chemotaxis two-component sensor histidine kinase [K03407; EC 2.7.13.3]
BJ6T_76580: two-component hybrid sensor and regulator [K03407; EC 2.7.13.3]
BJ6T_74910: chemotaxis two-component response regulator [K03412; EC 3.1.1.61, 3.5.1.44]
BJ6T_76550: chemotaxis two-component response regulator [K03412; EC 3.1.1.61, 3.5.1.44]
BJ6T_03480: two-component response regulator [K03413]
BJ6T_18100: two-component response regulator [K03413]
BJ6T_74980: chemotaxis two-component response regulator [K03413]
BJ6T_76560: chemotaxis two-component response regulator [K03413]
BJ6T_11550: ABC transporter sugar-binding protein [K10439]
BJ6T_39470: hypothetical protein [K10439]
BJ6T_48140: ABC transporter substrate-binding protein [K10439]
BJ6T_64310: ABC transporter sugar-binding protein [K10439]
BJ6T_64450: ABC transporter sugar-binding protein [K10439]
BJ6T_85000: ABC transporter substrate-binding protein [K10439]
